A KEGG organism pathway
Organism: Methanosarcina sp. WWM596 (Prokaryotes > Archaea > Methanobacteriota > Methanosarcina) (part 3 of 5)
The steps and any description are KEGG's general ones. This genome's genes are matched to them by orthology.

Reaction sequence 35 (genes listed for only part of it):
5. N-(5'-Phospho-D-1'-ribulosylformimino)-5-amino-1-(5''-phospho-D-ribosyl)-4-imidazolecarboxamide <=> D-erythro-1-(Imidazol-4-yl)glycerol 3-phosphate. N-(5'-Phospho-D-1'-ribulosylformimino)-5-amino-1-(5''-phospho-D-ribosyl)-4-imidazolecarboxamide + L-Glutamine <=> D-erythro-1-(Imidazol-4-yl)glycerol 3-phosphate + 1-(5'-Phosphoribosyl)-5-amino-4-imidazolecarboxamide + L-Glutamate (R04558, EC 4.3.2.10). Catalysed by imidazole glycerol-phosphate synthase subunit HisF: MSWHS_2372; imidazole glycerol-phosphate synthase subunit HisH: MSWHS_2522.
6. D-erythro-1-(Imidazol-4-yl)glycerol 3-phosphate <=> 3-(Imidazol-4-yl)-2-oxopropyl phosphate. D-erythro-1-(Imidazol-4-yl)glycerol 3-phosphate <=> 3-(Imidazol-4-yl)-2-oxopropyl phosphate + H2O (R03457, EC 4.2.1.19). Catalysed by imidazoleglycerol-phosphate dehydratase: MSWHS_0154.
7. 3-(Imidazol-4-yl)-2-oxopropyl phosphate <=> L-Histidinol phosphate. L-Histidinol phosphate + 2-Oxoglutarate <=> 3-(Imidazol-4-yl)-2-oxopropyl phosphate + L-Glutamate (R03243, EC 2.6.1.9). Catalysed by histidinol-phosphate aminotransferase: MSWHS_3313.
8. L-Histidinol phosphate <=> L-Histidinol. Reaction R03013. No gene is listed for this step.
9. L-Histidinol <=> L-Histidinal. L-Histidinol + NAD+ <=> L-Histidinal + NADH + H+ (R03012, EC 1.1.1.23). Catalysed by histidinol dehydrogenase: MSWHS_0639.
10. L-Histidinal <=> L-Histidine. L-Histidinal + H2O + NAD+ <=> L-Histidine + NADH + H+ (R01163, EC 1.1.1.23). Catalysed by histidinol dehydrogenase: MSWHS_0639.

Reaction sequence 36 (genes listed for only part of it):
1. Acetyl-CoA <=> Pyruvate. 2 Reduced ferredoxin + Acetyl-CoA + CO2 + 2 H+ <=> 2 Oxidized ferredoxin + Pyruvate + CoA (R01196, EC 1.2.7.1, 1.2.7.11). Catalysed by pyruvate ferredoxin oxidoreductase alpha subunit: MSWHS_3382; pyruvate ferredoxin oxidoreductase beta subunit: MSWHS_3383; pyruvate ferredoxin oxidoreductase delta subunit: MSWHS_3381; pyruvate ferredoxin oxidoreductase gamma subunit: MSWHS_3380; 2-oxoglutarate/2-oxoacid ferredoxin oxidoreductase subunit alpha: MSWHS_1037; 2-oxoglutarate/2-oxoacid ferredoxin oxidoreductase subunit beta: MSWHS_1036.
2. Pyruvate <=> Phosphoenolpyruvate. ATP + Pyruvate + H2O <=> AMP + Phosphoenolpyruvate + Orthophosphate (R00199, EC 2.7.9.2). Catalysed by pyruvate, water dikinase: MSWHS_1604. Alternatively: ATP + Pyruvate + Orthophosphate <=> AMP + Phosphoenolpyruvate + Diphosphate (R00206, EC 2.7.9.1). Catalysed by pyruvate, orthophosphate dikinase: MSWHS_2298.
3. Phosphoenolpyruvate <=> Oxaloacetate. Reaction R00345. No gene is listed for this step.
* Alternative to steps 2-3: Pyruvate <=> Oxaloacetate. ATP + Pyruvate + HCO3- <=> ADP + Orthophosphate + Oxaloacetate (R00344, EC 6.4.1.1). Catalysed by pyruvate carboxylase subunit A: MSWHS_0435; pyruvate carboxylase subunit B: MSWHS_0434.
4. Oxaloacetate <=> (S)-Malate. (S)-Malate + NAD+ <=> Oxaloacetate + NADH + H+ (R00342, EC 1.1.1.37). Catalysed by malate dehydrogenase: MSWHS_2448.
5. (S)-Malate <=> Fumarate. (S)-Malate <=> Fumarate + H2O (R01082, EC 4.2.1.2). Catalysed by fumarate hydratase subunit alpha: MSWHS_3135; fumarate hydratase subunit beta: MSWHS_3134.
6. Fumarate <=> Succinate. Reaction R02164 or R00402. No gene is listed for this step.
7. Succinate <=> Succinyl-CoA. Reaction R00405. No gene is listed for this step.
8. Succinyl-CoA <=> 2-Oxoglutarate. 2 Reduced ferredoxin + Succinyl-CoA + CO2 + 2 H+ <=> 2 Oxidized ferredoxin + 2-Oxoglutarate + CoA (R01197, EC 1.2.7.11, 1.2.7.3). Catalysed by 2-oxoglutarate/2-oxoacid ferredoxin oxidoreductase subunit alpha: MSWHS_1037; 2-oxoglutarate/2-oxoacid ferredoxin oxidoreductase subunit beta: MSWHS_1036.
9. 2-Oxoglutarate <=> Isocitrate. Reaction R00267. No gene is listed for this step.
10. Isocitrate <=> cis-Aconitate. Reaction R01900 (MSWHS_0174), as in step 2 of reaction sequence 15.
11. cis-Aconitate <=> Citrate. Reaction R01325 (MSWHS_0174), as in step 2 of reaction sequence 15.
12. Citrate <=> (3S)-Citryl-CoA. Reaction R01322. No gene is listed for this step.
13. (3S)-Citryl-CoA <=> Oxaloacetate + Acetyl-CoA. Reaction R00354. No gene is listed for this step.

Reaction sequence 37:
1. ADP <=> dADP. dADP + Thioredoxin disulfide + H2O <=> Thioredoxin + ADP (R02017, EC 1.17.4.1). Catalysed by ribonucleoside-diphosphate reductase alpha chain: MSWHS_1220.
2. dADP <=> dATP. ATP + dADP <=> ADP + dATP (R01137, EC 2.7.4.6). Catalysed by nucleoside-diphosphate kinase: MSWHS_1344.
3. New starting compound: GDP <=> dGDP. dGDP + Thioredoxin disulfide + H2O <=> GDP + Thioredoxin (R02019, EC 1.17.4.1). Catalysed by ribonucleoside-diphosphate reductase alpha chain: MSWHS_1220.
4. dGDP <=> dGTP. ATP + dGDP <=> ADP + dGTP (R01857, EC 2.7.4.6). Catalysed by nucleoside-diphosphate kinase: MSWHS_1344.
5. New starting compound: CDP <=> dCDP. dCDP + Thioredoxin disulfide + H2O <=> Thioredoxin + CDP (R02024, EC 1.17.4.1). Catalysed by ribonucleoside-diphosphate reductase alpha chain: MSWHS_1220.
6. dCDP <=> dCTP. ATP + dCDP <=> ADP + dCTP (R02326, EC 2.7.4.6). Catalysed by nucleoside-diphosphate kinase: MSWHS_1344.
7. New starting compound: UDP <=> dUDP. dUDP + Thioredoxin disulfide + H2O <=> Thioredoxin + UDP (R02018, EC 1.17.4.1). Catalysed by ribonucleoside-diphosphate reductase alpha chain: MSWHS_1220.
8. dUDP <=> dUTP. ATP + dUDP <=> ADP + dUTP (R02331, EC 2.7.4.6). Catalysed by nucleoside-diphosphate kinase: MSWHS_1344.

Reaction sequence 38 (genes listed for only part of it):
1. CO2 + D-Ribulose 1,5-bisphosphate <=> 3-Phospho-D-glycerate. D-Ribulose 1,5-bisphosphate + CO2 + H2O <=> 2 3-Phospho-D-glycerate (R00024, EC 4.1.1.39). Catalysed by ribulose-bisphosphate carboxylase large chain: MSWHS_0082.
2. 3-Phospho-D-glycerate <=> 3-Phospho-D-glyceroyl phosphate. Reaction R01512 (MSWHS_2715), as in step 7 of reaction sequence 5.
3. 3-Phospho-D-glyceroyl phosphate <=> D-Glyceraldehyde 3-phosphate. Reaction R01061 (MSWHS_1783), as in step 6 of reaction sequence 5. Alternatively: Reaction R01063 (MSWHS_1783), as in step 6 of reaction sequence 5.
4. D-Glyceraldehyde 3-phosphate <=> Glycerone phosphate. Reaction R01015 (MSWHS_0038), as in step 5 of reaction sequence 5.
5. D-Glyceraldehyde 3-phosphate + Glycerone phosphate <=> D-Fructose 1,6-bisphosphate. Reaction R01068 (MSWHS_0822, MSWHS_0056, MSWHS_0301), as in step 4 of reaction sequence 5.
6. D-Fructose 1,6-bisphosphate <=> D-Fructose 6-phosphate. D-Fructose 1,6-bisphosphate + H2O <=> D-Fructose 6-phosphate + Orthophosphate (R00762, EC 3.1.3.11). Catalysed by fructose-1,6-bisphosphatase II: MSWHS_2841.
7. D-Fructose 6-phosphate + D-Glyceraldehyde 3-phosphate <=> D-Erythrose 4-phosphate + D-Xylulose 5-phosphate. Reaction R01067. No gene is listed for this step.
8. D-Erythrose 4-phosphate + Glycerone phosphate <=> Sedoheptulose 1,7-bisphosphate. Reaction R01829. No gene is listed for this step.
9. From the product of step 7: D-Erythrose 4-phosphate + D-Fructose 6-phosphate <=> Sedoheptulose 7-phosphate + D-Glyceraldehyde 3-phosphate. Reaction R08575. No gene is listed for this step.
10. From the product of step 8: Sedoheptulose 1,7-bisphosphate <=> Sedoheptulose 7-phosphate. Reaction R01845. No gene is listed for this step.
11. Sedoheptulose 7-phosphate + D-Glyceraldehyde 3-phosphate <=> D-Ribose 5-phosphate + D-Xylulose 5-phosphate. Reaction R01641. No gene is listed for this step.
12. D-Ribose 5-phosphate <=> D-Ribulose 5-phosphate. Reaction R01056 (MSWHS_3058), as in step 3 of reaction sequence 28.
13. From the product of step 11: D-Xylulose 5-phosphate <=> D-Ribulose 5-phosphate. Reaction R01529. No gene is listed for this step.
14. D-Ribulose 5-phosphate <=> D-Ribulose 1,5-bisphosphate. Reaction R01523. No gene is listed for this step.

Reaction sequence 39 (genes listed for only part of it):
1. L-Aspartate <=> 4-Phospho-L-aspartate. ATP + L-Aspartate <=> ADP + 4-Phospho-L-aspartate (R00480, EC 2.7.2.4). Catalysed by aspartate kinase: MSWHS_3299.
2. 4-Phospho-L-aspartate <=> L-Aspartate 4-semialdehyde. L-Aspartate 4-semialdehyde + Orthophosphate + NADP+ <=> 4-Phospho-L-aspartate + NADPH + H+ (R02291, EC 1.2.1.11). Catalysed by aspartate-semialdehyde dehydrogenase: MSWHS_0292.
3. L-Aspartate 4-semialdehyde <=> (2S,4S)-4-Hydroxy-2,3,4,5-tetrahydrodipicolinate. L-Aspartate 4-semialdehyde + Pyruvate <=> (2S,4S)-4-Hydroxy-2,3,4,5-tetrahydrodipicolinate + H2O (R10147, EC 4.3.3.7). Catalysed by 4-hydroxy-tetrahydrodipicolinate synthase: MSWHS_1936.
4. (2S,4S)-4-Hydroxy-2,3,4,5-tetrahydrodipicolinate <=> 2,3,4,5-Tetrahydrodipicolinate. 2,3,4,5-Tetrahydrodipicolinate + NAD+ + H2O <=> (2S,4S)-4-Hydroxy-2,3,4,5-tetrahydrodipicolinate + NADH + H+ (R04198, EC 1.17.1.8). Catalysed by 4-hydroxy-tetrahydrodipicolinate reductase: MSWHS_1935. Alternatively: 2,3,4,5-Tetrahydrodipicolinate + NADP+ + H2O <=> (2S,4S)-4-Hydroxy-2,3,4,5-tetrahydrodipicolinate + NADPH + H+ (R04199, EC 1.17.1.8). Catalysed by 4-hydroxy-tetrahydrodipicolinate reductase: MSWHS_1935.
5. 2,3,4,5-Tetrahydrodipicolinate <=> LL-2,6-Diaminoheptanedioate. LL-2,6-Diaminoheptanedioate + 2-Oxoglutarate <=> 2,3,4,5-Tetrahydrodipicolinate + L-Glutamate + H2O (R07613, EC 2.6.1.83). Catalysed by LL-diaminopimelate aminotransferase: MSWHS_3102.
6. LL-2,6-Diaminoheptanedioate <=> meso-2,6-Diaminoheptanedioate. Reaction R02735. No gene is listed for this step.
7. meso-2,6-Diaminoheptanedioate <=> L-Lysine. meso-2,6-Diaminoheptanedioate <=> L-Lysine + CO2 (R00451, EC 4.1.1.20). Catalysed by diaminopimelate decarboxylase: MSWHS_2394.

Reaction sequence 40 (genes listed for only part of it):
1. L-Glutamate <=> L-Glutamyl-tRNA(Glu). tRNA(Glu) + L-Glutamate + ATP <=> L-Glutamyl-tRNA(Glu) + Diphosphate + AMP (R05578, EC 6.1.1.17). Catalysed by glutamyl-tRNA synthetase: MSWHS_2316.
2. L-Glutamyl-tRNA(Glu) <=> (S)-4-Amino-5-oxopentanoate. L-Glutamyl-tRNA(Glu) + NADPH + H+ <=> (S)-4-Amino-5-oxopentanoate + tRNA(Glu) + NADP+ (R04109, EC 1.2.1.70). Catalysed by glutamyl-tRNA reductase: MSWHS_2324.
3. (S)-4-Amino-5-oxopentanoate <=> 5-Aminolevulinate. 5-Aminolevulinate <=> (S)-4-Amino-5-oxopentanoate (R02272, EC 5.4.3.8). Catalysed by glutamate-1-semialdehyde 2,1-aminomutase: MSWHS_2322.
4. 5-Aminolevulinate <=> Porphobilinogen. 2 5-Aminolevulinate <=> Porphobilinogen + 2 H2O (R00036, EC 4.2.1.24). Catalysed by porphobilinogen synthase: MSWHS_2323.
5. Porphobilinogen <=> Hydroxymethylbilane. 4 Porphobilinogen + H2O <=> Hydroxymethylbilane + 4 Ammonia (R00084, EC 2.5.1.61). Catalysed by hydroxymethylbilane synthase: MSWHS_2321.
6. Hydroxymethylbilane <=> Uroporphyrinogen III. Hydroxymethylbilane <=> Uroporphyrinogen III + H2O (R03165, EC 4.2.1.75). Catalysed by uroporphyrinogen-III synthase: MSWHS_2946.
7. Uroporphyrinogen III <=> Coproporphyrinogen III. Uroporphyrinogen III <=> Coproporphyrinogen III + 4 CO2 (R03197, EC 4.1.1.37). Catalysed by uroporphyrinogen decarboxylase: MSWHS_2474.
8. Coproporphyrinogen III <=> Protoporphyrinogen IX. Reaction R03220 or R06895. No gene is listed for this step.
9. Protoporphyrinogen IX <=> Protoporphyrin. Reaction R03222 or R09489 or R12605. No gene is listed for this step.
10. Protoporphyrin <=> Heme. Reaction R00310. No gene is listed for this step.

Reaction sequence 41 (genes listed for only part of it):
1. Uroporphyrinogen III <=> Precorrin 2. Reaction R03194 (MSWHS_2947), as in step 1 of reaction sequence 33.
2. Precorrin 2 <=> Precorrin 3A. S-Adenosyl-L-methionine + Precorrin 2 <=> S-Adenosyl-L-homocysteine + Precorrin 3A + H+ (R03948, EC 2.1.1.130). Catalysed by precorrin-2/cobalt-factor-2 C20-methyltransferase: MSWHS_2097.
3. Precorrin 3A <=> Precorrin 3B. Reaction R05217. No gene is listed for this step.
4. Precorrin 3B <=> Precorrin 4. S-Adenosyl-L-methionine + Precorrin 3B <=> S-Adenosyl-L-homocysteine + Precorrin 4 (R05180, EC 2.1.1.131). Catalysed by precorrin-3B C17-methyltransferase / cobalt-factor III methyltransferase: MSWHS_2101.
5. Precorrin 4 <=> Precorrin 5. S-Adenosyl-L-methionine + Precorrin 4 <=> S-Adenosyl-L-homocysteine + Precorrin 5 (R05181, EC 2.1.1.133). Catalysed by precorrin-4/cobalt-precorrin-4 C11-methyltransferase: MSWHS_2098.
6. Precorrin 5 <=> Precorrin 6X. Reaction R05219. No gene is listed for this step.
7. Precorrin 6X <=> Precorrin 6Y. Reaction R05150. No gene is listed for this step.
8. Precorrin 6Y <=> Precorrin 8X. Reaction R05149. No gene is listed for this step.
9. Precorrin 8X <=> Hydrogenobyrinate (R05177, EC 5.4.99.61). Catalysed by precorrin-8X/cobalt-precorrin-8 methylmutase: MSWHS_2102.
10. Hydrogenobyrinate <=> Hydrogenobyrinate a,c diamide. Hydrogenobyrinate + 2 L-Glutamine + 2 ATP + 2 H2O <=> Hydrogenobyrinate a,c diamide + 2 Orthophosphate + 2 L-Glutamate + 2 ADP (R05224, EC 6.3.5.9). Catalysed by cobyrinic acid a,c-diamide synthase: MSWHS_3323.
11. Hydrogenobyrinate a,c diamide <=> Cob(II)yrinate a,c diamide. Hydrogenobyrinate a,c diamide + Cobalt ion + ATP + H2O <=> Cob(II)yrinate a,c diamide + Orthophosphate + ADP + H+ (R05227, EC 6.6.1.2). Catalysed by cobaltochelatase CobN: MSWHS_0270, MSWHS_0273, MSWHS_0274, MSWHS_2493.

Reaction sequence 42:
1. L-Aspartate <=> Iminoaspartate. L-Aspartate + NAD+ <=> Iminoaspartate + NADH + H+ (R07410, EC 1.4.1.21). Catalysed by aspartate dehydrogenase: MSWHS_2569. Alternatively: L-Aspartate + NADP+ <=> Iminoaspartate + NADPH + H+ (R07407, EC 1.4.1.21). Catalysed by aspartate dehydrogenase: MSWHS_2569.
2. Iminoaspartate <=> Quinolinate. Quinolinate + 2 H2O + Orthophosphate <=> Iminoaspartate + Glycerone phosphate (R04292, EC 2.5.1.72). Catalysed by quinolinate synthase: MSWHS_2570.
3. Quinolinate <=> Nicotinate D-ribonucleotide. Nicotinate D-ribonucleotide + Diphosphate + CO2 <=> Quinolinate + 5-Phospho-alpha-D-ribose 1-diphosphate (R03348, EC 2.4.2.19). Catalysed by nicotinate-nucleotide pyrophosphorylase (carboxylating): MSWHS_0238, MSWHS_2567.
4. Nicotinate D-ribonucleotide <=> Deamino-NAD+. ATP + Nicotinate D-ribonucleotide <=> Diphosphate + Deamino-NAD+ (R03005, EC 2.7.7.1). Catalysed by nicotinamide-nucleotide adenylyltransferase: MSWHS_0935.
5. Deamino-NAD+ <=> NAD+. ATP + Deamino-NAD+ + Ammonia <=> AMP + Diphosphate + NAD+ (R00189, EC 6.3.1.5). Catalysed by NAD+ synthase: MSWHS_0662, MSWHS_2659.

Reaction sequence 43 (genes listed for only part of it):
1. L-Aspartate <=> 4-Phospho-L-aspartate. Reaction R00480 (MSWHS_3299), as in step 1 of reaction sequence 39.
2. 4-Phospho-L-aspartate <=> L-Aspartate 4-semialdehyde. Reaction R02291 (MSWHS_0292), as in step 2 of reaction sequence 39.
3. L-Aspartate 4-semialdehyde <=> L-Homoserine. L-Homoserine + NAD+ <=> L-Aspartate 4-semialdehyde + NADH + H+ (R01773, EC 1.1.1.3). Catalysed by homoserine dehydrogenase: MSWHS_1884. Alternatively: L-Homoserine + NADP+ <=> L-Aspartate 4-semialdehyde + NADPH + H+ (R01775, EC 1.1.1.3). Catalysed by homoserine dehydrogenase: MSWHS_1884.
4. L-Homoserine <=> O-Succinyl-L-homoserine. Succinyl-CoA + L-Homoserine <=> CoA + O-Succinyl-L-homoserine (R01777, EC 2.3.1.46). Catalysed by homoserine O-acetyltransferase/O-succinyltransferase: MSWHS_1545.
5. O-Succinyl-L-homoserine <=> L-Cystathionine. Reaction R03260. No gene is listed for this step.
6. From the product of step 3: L-Homoserine <=> O-Phospho-L-homoserine. Reaction R01771. No gene is listed for this step.
7. O-Phospho-L-homoserine <=> L-Cystathionine. Reaction R13363. No gene is listed for this step.
8. L-Cystathionine <=> L-Homocysteine. Reaction R01286. No gene is listed for this step.
9. L-Homocysteine <=> L-Methionine. 5-Methyltetrahydropteroyltri-L-glutamate + L-Homocysteine <=> Tetrahydropteroyltri-L-glutamate + L-Methionine (R04405, EC 2.1.1.14). Catalysed by 5-methyltetrahydropteroyltriglutamate--homocysteine methyltransferase: MSWHS_1179, MSWHS_3370, MSWHS_3371.

Reaction sequence 44:
1. UDP <=> dUDP. Reaction R02018 (MSWHS_1220), as in step 7 of reaction sequence 37.
2. dUDP <=> dUTP. Reaction R02331 (MSWHS_1344), as in step 8 of reaction sequence 37.
3. dUTP <=> dUMP. dUTP + H2O <=> dUMP + Diphosphate (R02100, EC 3.6.1.23). Catalysed by dUTP diphosphatase: MSWHS_0302.
4. dUMP <=> dTMP. dUMP + 5,10-Methylenetetrahydrofolate <=> Dihydrofolate + dTMP (R02101, EC 2.1.1.45). Catalysed by thymidylate synthase: MSWHS_0095.
5. dTMP <=> dTDP. ATP + dTMP <=> ADP + dTDP (R02094, EC 2.7.4.9). Catalysed by dTMP kinase: MSWHS_0500.
6. dTDP <=> dTTP. ATP + dTDP <=> ADP + dTTP (R02093, EC 2.7.4.6). Catalysed by nucleoside-diphosphate kinase: MSWHS_1344.

Reaction sequence 45 (genes listed for only part of it):
1. GTP <=> 2,5-Diamino-6-(5-phospho-D-ribosylamino)pyrimidin-4(3H)-one. GTP + 4 H2O <=> Formate + 2,5-Diamino-6-(5-phospho-D-ribosylamino)pyrimidin-4(3H)-one + 2 Orthophosphate (R00425, EC 3.5.4.25). Catalysed by 3,4-dihydroxy 2-butanone 4-phosphate synthase / GTP cyclohydrolase II: MSWHS_2142.
2. 2,5-Diamino-6-(5-phospho-D-ribosylamino)pyrimidin-4(3H)-one => 2,5-Diamino-6-(5-phospho-D-ribitylamino)pyrimidin-4(3H)-one. 2,5-Diamino-6-(5-phospho-D-ribosylamino)pyrimidin-4(3H)-one + NADH + H+ <=> 2,5-Diamino-6-(5-phospho-D-ribitylamino)pyrimidin-4(3H)-one + NAD+ (R09375, EC 1.1.1.302). Catalysed by 2,5-diamino-6-(ribosylamino)-4(3H)-pyrimidinone 5'-phosphate reductase: MSWHS_0571, MSWHS_2005. Alternatively: 2,5-Diamino-6-(5-phospho-D-ribosylamino)pyrimidin-4(3H)-one + NADPH + H+ <=> 2,5-Diamino-6-(5-phospho-D-ribitylamino)pyrimidin-4(3H)-one + NADP+ (R09376, EC 1.1.1.302). Catalysed by 2,5-diamino-6-(ribosylamino)-4(3H)-pyrimidinone 5'-phosphate reductase: MSWHS_0571, MSWHS_2005.
3. 2,5-Diamino-6-(5-phospho-D-ribitylamino)pyrimidin-4(3H)-one <=> 5-Amino-6-(5'-phospho-D-ribitylamino)uracil. Reaction R09377. No gene is listed for this step.
4. 5-Amino-6-(5'-phospho-D-ribitylamino)uracil <=> 5-Amino-6-(1-D-ribitylamino)uracil. Reaction R07280. No gene is listed for this step.
5. New starting compound: D-Ribulose 5-phosphate <=> L-3,4-Dihydroxybutan-2-one 4-phosphate. D-Ribulose 5-phosphate <=> L-3,4-Dihydroxybutan-2-one 4-phosphate + Formate (R07281, EC 4.1.99.12). Catalysed by 3,4-dihydroxy 2-butanone 4-phosphate synthase: MSWHS_2366; 3,4-dihydroxy 2-butanone 4-phosphate synthase / GTP cyclohydrolase II: MSWHS_2142.
6. 5-Amino-6-(1-D-ribitylamino)uracil + L-3,4-Dihydroxybutan-2-one 4-phosphate <=> 6,7-Dimethyl-8-(D-ribityl)lumazine. 5-Amino-6-(1-D-ribitylamino)uracil + L-3,4-Dihydroxybutan-2-one 4-phosphate <=> 6,7-Dimethyl-8-(D-ribityl)lumazine + 2 H2O + Orthophosphate (R04457, EC 2.5.1.78). Catalysed by 6,7-dimethyl-8-ribityllumazine synthase: MSWHS_1253.
7. 6,7-Dimethyl-8-(D-ribityl)lumazine <=> Riboflavin. 2 6,7-Dimethyl-8-(D-ribityl)lumazine <=> Riboflavin + 5-Amino-6-(1-D-ribitylamino)uracil (R00066, EC 2.5.1.9). Catalysed by riboflavin synthase: MSWHS_1252.
8. Riboflavin <=> FMN. Reaction R00549. No gene is listed for this step.
9. FMN <=> FAD. ATP + FMN <=> Diphosphate + FAD (R00161, EC 2.7.7.2). Catalysed by FAD synthetase: MSWHS_1255.

Reaction sequence 46 (genes listed for only part of it):
1. 3-Methyl-2-oxobutanoic acid <=> 2-Dehydropantoate. Reaction R01226. No gene is listed for this step.
2. 2-Dehydropantoate <=> (R)-Pantoate. Reaction R02472. No gene is listed for this step.
3. (R)-Pantoate <=> (R)-4-Phosphopantoate. ATP + (R)-Pantoate <=> ADP + (R)-4-Phosphopantoate (R09378, EC 2.7.1.169). Catalysed by pantoate kinase: MSWHS_2833.
4. (R)-4-Phosphopantoate <=> D-4'-Phosphopantothenate. ATP + (R)-4-Phosphopantoate + beta-Alanine <=> AMP + Diphosphate + D-4'-Phosphopantothenate (R09379, EC 6.3.2.36). Catalysed by 4-phosphopantoate---beta-alanine ligase: MSWHS_2834.
5. D-4'-Phosphopantothenate <=> (R)-4'-Phosphopantothenoyl-L-cysteine. CTP + D-4'-Phosphopantothenate + L-Cysteine <=> CMP + Diphosphate + (R)-4'-Phosphopantothenoyl-L-cysteine (R04231, EC 6.3.2.5). Catalysed by phosphopantothenoylcysteine decarboxylase / phosphopantothenate---cysteine ligase: MSWHS_2832.
6. (R)-4'-Phosphopantothenoyl-L-cysteine <=> Pantetheine 4'-phosphate. (R)-4'-Phosphopantothenoyl-L-cysteine <=> Pantetheine 4'-phosphate + CO2 (R03269, EC 4.1.1.36). Catalysed by phosphopantothenoylcysteine decarboxylase / phosphopantothenate---cysteine ligase: MSWHS_2832.
7. Pantetheine 4'-phosphate <=> Dephospho-CoA. ATP + Pantetheine 4'-phosphate <=> Diphosphate + Dephospho-CoA (R03035, EC 2.7.7.3). Catalysed by pantetheine-phosphate adenylyltransferase: MSWHS_0672.
8. Dephospho-CoA <=> CoA. GTP + Dephospho-CoA <=> GDP + CoA (R12608, EC 2.7.1.237). Catalysed by GTP-dependent dephospho-CoA kinase: MSWHS_2646.

Reaction sequence 47 (genes listed for only part of it):
1. Phosphoenolpyruvate + D-Erythrose 4-phosphate <=> 2-Dehydro-3-deoxy-D-arabino-heptonate 7-phosphate. Reaction R01826. No gene is listed for this step.
2. 2-Dehydro-3-deoxy-D-arabino-heptonate 7-phosphate <=> 3-Dehydroquinate. Reaction R03083. No gene is listed for this step.
3. 3-Dehydroquinate <=> 3-Dehydroshikimate. 3-Dehydroquinate <=> 3-Dehydroshikimate + H2O (R03084, EC 4.2.1.10). Catalysed by 3-dehydroquinate dehydratase I: MSWHS_0054.
4. 3-Dehydroshikimate <=> Shikimate. Shikimate + NADP+ <=> 3-Dehydroshikimate + NADPH + H+ (R02413, EC 1.1.1.25). Catalysed by shikimate dehydrogenase: MSWHS_0053.
5. Shikimate <=> Shikimate 3-phosphate. ATP + Shikimate <=> ADP + Shikimate 3-phosphate (R02412, EC 2.7.1.71). Catalysed by shikimate kinase: MSWHS_2932, MSWHS_3046.
6. Shikimate 3-phosphate <=> 5-O-(1-Carboxyvinyl)-3-phosphoshikimate. Phosphoenolpyruvate + Shikimate 3-phosphate <=> Orthophosphate + 5-O-(1-Carboxyvinyl)-3-phosphoshikimate (R03460, EC 2.5.1.19). Catalysed by 3-phosphoshikimate 1-carboxyvinyltransferase: MSWHS_0094.
7. 5-O-(1-Carboxyvinyl)-3-phosphoshikimate <=> Chorismate. 5-O-(1-Carboxyvinyl)-3-phosphoshikimate <=> Chorismate + Orthophosphate (R01714, EC 4.2.3.5). Catalysed by chorismate synthase: MSWHS_2364.

Reaction sequence 48:
1. Chorismate <=> Prephenate (R01715, EC 5.4.99.5). Catalysed by chorismate mutase: MSWHS_2931.
2. Prephenate <=> Phenylpyruvate. Prephenate <=> Phenylpyruvate + H2O + CO2 (R01373, EC 4.2.1.51). Catalysed by prephenate dehydratase: MSWHS_0974.
3. Phenylpyruvate <=> L-Phenylalanine. L-Phenylalanine + 2-Oxoglutarate <=> Phenylpyruvate + L-Glutamate (R00694, EC 2.6.1.1, 2.6.1.9). Catalysed by aspartate aminotransferase: MSWHS_1254, MSWHS_2938; histidinol-phosphate aminotransferase: MSWHS_3313.

Reaction sequence 49:
1. Chorismate <=> Prephenate. Reaction R01715 (MSWHS_2931), as in step 1 of reaction sequence 48.
2. Prephenate <=> 3-(4-Hydroxyphenyl)pyruvate. Prephenate + NAD+ <=> 3-(4-Hydroxyphenyl)pyruvate + CO2 + NADH + H+ (R01728, EC 1.3.1.12). Catalysed by prephenate dehydrogenase: MSWHS_0052.
3. 3-(4-Hydroxyphenyl)pyruvate <=> L-Tyrosine. L-Tyrosine + 2-Oxoglutarate <=> 3-(4-Hydroxyphenyl)pyruvate + L-Glutamate (R00734, EC 2.6.1.1, 2.6.1.9). Catalysed by aspartate aminotransferase: MSWHS_1254, MSWHS_2938; histidinol-phosphate aminotransferase: MSWHS_3313.

Reaction sequence 50 (genes listed for only part of it):
1. IMP <=> Xanthosine 5'-phosphate. Reaction R01130. No gene is listed for this step.
2. Xanthosine 5'-phosphate <=> GMP. ATP + Xanthosine 5'-phosphate + Ammonia <=> AMP + Diphosphate + GMP (R01230, EC 6.3.5.2). Catalysed by GMP synthase (glutamine-hydrolysing): MSWHS_0057, MSWHS_1915. Alternatively: ATP + Xanthosine 5'-phosphate + L-Glutamine + H2O <=> AMP + Diphosphate + GMP + L-Glutamate (R01231, EC 6.3.5.2). Catalysed by GMP synthase (glutamine-hydrolysing): MSWHS_0057, MSWHS_1915.
3. GMP <=> GDP. Reaction R00332. No gene is listed for this step.
4. GDP <=> GTP. ATP + GDP <=> ADP + GTP (R00330, EC 2.7.4.6). Catalysed by nucleoside-diphosphate kinase: MSWHS_1344.

Reaction sequence 51 (genes listed for only part of it):
1. Tetrahydrofolate <=> 5,10-Methylenetetrahydrofolate. 5,10-Methylenetetrahydrofolate + Glycine + H2O <=> Tetrahydrofolate + L-Serine (R00945, EC 2.1.2.1). Catalysed by glycine hydroxymethyltransferase: MSWHS_0657.
2. 5,10-Methylenetetrahydrofolate <=> 5,10-Methenyltetrahydrofolate. 5,10-Methylenetetrahydrofolate + NADP+ <=> 5,10-Methenyltetrahydrofolate + NADPH (R01220, EC 1.5.1.5). Catalysed by methylenetetrahydrofolate dehydrogenase (NADP+) / methenyltetrahydrofolate cyclohydrolase: MSWHS_0656.
3. 5,10-Methenyltetrahydrofolate <=> 10-Formyltetrahydrofolate. 5,10-Methenyltetrahydrofolate + H2O <=> 10-Formyltetrahydrofolate + H+ (R01655, EC 3.5.4.9). Catalysed by methylenetetrahydrofolate dehydrogenase (NADP+) / methenyltetrahydrofolate cyclohydrolase: MSWHS_0656.
4. 10-Formyltetrahydrofolate <=> Tetrahydrofolate. Reaction R00943. No gene is listed for this step.

Reaction sequence 52 (genes listed for only part of it):
1. UDP-N-acetyl-alpha-D-glucosamine <=> UDP-2-acetamido-2,6-dideoxy-beta-L-arabino-hexos-4-ulose. UDP-N-acetyl-alpha-D-glucosamine <=> UDP-2-acetamido-2,6-dideoxy-beta-L-arabino-hexos-4-ulose + H2O (R09697, EC 4.2.1.115). Catalysed by UDP-N-acetylglucosamine 4,6-dehydratase: MSWHS_1976.
2. UDP-2-acetamido-2,6-dideoxy-beta-L-arabino-hexos-4-ulose <=> UDP-4-amino-4,6-dideoxy-N-acetyl-beta-L-altrosamine. Reaction R09825. No gene is listed for this step.
3. UDP-4-amino-4,6-dideoxy-N-acetyl-beta-L-altrosamine <=> UDP-2,4-bis(acetamido)-2,4,6-trideoxy-beta-L-altropyranose. UDP-4-amino-4,6-dideoxy-N-acetyl-beta-L-altrosamine + Acetyl-CoA <=> UDP-2,4-bis(acetamido)-2,4,6-trideoxy-beta-L-altropyranose + CoA (R09842, EC 2.3.1.202). Catalysed by UDP-4-amino-4,6-dideoxy-N-acetyl-beta-L-altrosamine N-acetyltransferase: MSWHS_1970.
4. UDP-2,4-bis(acetamido)-2,4,6-trideoxy-beta-L-altropyranose <=> 2,4-Bis(acetamido)-2,4,6-trideoxy-beta-L-altropyranose. Reaction R09834. No gene is listed for this step.
5. 2,4-Bis(acetamido)-2,4,6-trideoxy-beta-L-altropyranose <=> Pseudaminic acid. 2,4-Bis(acetamido)-2,4,6-trideoxy-beta-L-altropyranose + Phosphoenolpyruvate + H2O <=> Pseudaminic acid + Orthophosphate (R09841, EC 2.5.1.97). Catalysed by pseudaminic acid synthase: MSWHS_1969.
6. Pseudaminic acid <=> CMP-pseudaminic acid. Reaction R09843. No gene is listed for this step.

Reaction sequence 53 (genes listed for only part of it):
1. D-Fructose 6-phosphate <=> D-Glucosamine 6-phosphate. Reaction R00768 (MSWHS_2963), as in step 1 of reaction sequence 22.
2. D-Glucosamine 6-phosphate <=> D-Galactosamine 6-phosphate. Reaction R12220. No gene is listed for this step.
3. D-Galactosamine 6-phosphate <=> alpha-D-Galactosamine 1-phosphate. Reaction R12221. No gene is listed for this step.
4. alpha-D-Galactosamine 1-phosphate <=> N-Acetyl-alpha-D-galactosamine 1-phosphate. Acetyl-CoA + alpha-D-Galactosamine 1-phosphate <=> CoA + N-Acetyl-alpha-D-galactosamine 1-phosphate (R12242, EC 2.3.1.276). Catalysed by UDP-N-acetylglucosamine diphosphorylase / glucose-1-phosphate thymidylyltransferase / UDP-N-acetylgalactosamine diphosphorylase / glucosamine-1-phosphate N-acetyltransferase / galactosamine-1-phosphate N-acetyltransferase: MSWHS_2961.
5. N-Acetyl-alpha-D-galactosamine 1-phosphate <=> UDP-N-acetyl-D-galactosamine. UTP + N-Acetyl-alpha-D-galactosamine 1-phosphate <=> Diphosphate + UDP-N-acetyl-D-galactosamine (R10183, EC 2.7.7.83). Catalysed by UDP-N-acetylglucosamine diphosphorylase / glucose-1-phosphate thymidylyltransferase / UDP-N-acetylgalactosamine diphosphorylase / glucosamine-1-phosphate N-acetyltransferase / galactosamine-1-phosphate N-acetyltransferase: MSWHS_2961.

The pathway described above: Metabolic pathways - Methanosarcina sp. WWM596
KEGG pathway meq01100
